One subsystem of SRR9220057.asm1 (Gibbons-Lab/2021_microbiome_course_data), a genome-scale metabolic model of an organism or community that the file does not name: 3 reactions and 4 genes.
The model file names no subsystems; reactions are grouped by the subsystem or pathway that their identifiers have in BiGG, VMH, KEGG or MetaCyc, so a group may be only a fragment of its pathway.

1. Glutathione peroxidase, EC 1.11.1.9
   2 Reduced glutathione + Hydrogen peroxide → Oxidized glutathione + 2 H2O  (extracellular space)
   Genes: k141_376_19
   Rhea 16833, 16834; KEGG R00274; MetaNetX MNXR100446

2. Glutathione peridoxase, EC 1.11.1.9
   2 Reduced glutathione + Hydrogen peroxide → Oxidized glutathione + 2 H2O  (cytosol)
   Genes: k141_2306_22 or k141_2647_41 or k141_376_19
   Rhea 16833, 16834; KEGG R00274; MetaNetX MNXR100446

3. Glutathione hydralase (periplasmic), EC 3.4.19.13
   Reduced glutathione + H2O → Cys Gly + L-Glutamate  (cytosol)
   Genes: k141_1856_105
   Rhea 28807, 28808; KEGG R00494; MetaNetX MNXR100136

Genes: k141_376_19, k141_2306_22, k141_2647_41, k141_1856_105

Subsystem: Glutathione metabolism